A KEGG organism pathway
Organism: Streptococcus pneumoniae ST556 (serotype 19F) (Prokaryotes > Bacteria > Bacilli > Streptococcus)
Projected from a reference pathway through KEGG orthologs, so not all of it need apply to this organism.

Genes:
secE (MYY_1931): preprotein translocase subunit SecE [K03073]
MYY_1231: preprotein translocase subunit SecG [K03075]
MYY_0311: preprotein translocase subunit SecY [K03076]
MYY_0408: preprotein translocase subunit YajC [K03210]
MYY_1949: preprotein translocase subunit YajC [K03210]
MYY_1897: membrane protein [K03217]
MYY_1961: membrane protein [K03217]
MYY_1624: preprotein translocase subunit SecA [K03070; EC 7.4.2.8]
MYY_0996: cell division protein FtsY [K03110]
MYY_0953: signal recognition particle [K03106; EC 3.6.5.4]

Compounds on the reference map, across all species:
ATP

The pathway described above: Bacterial secretion system - Streptococcus pneumoniae ST556 (serotype 19F)
KEGG pathway snd03070
Class: Environmental Information Processing > Membrane transport

Gram-negative bacteria secrete a wide range of proteins whose functions include biogenesis of organelles, such as pilli and flagella, nutrient acquisition, virulence, and efflux of drugs and other toxins. Six distinct secretion systems have been shown to mediate protein export through the inner and outer membranes of Gram-negative bacteria. These pathways are highly conserved throughout the Gram-negative bacterial species. In Gram-positive bacteria, secreted proteins are commonly translocated across the single membrane by the Sec pathway or the two-arginine (Tat) pathway.
